Beta oxidation of unsaturated fatty acids (n-9) (mitochondrial) in Homo sapiens
Subsystem of blankName (saracardoso/Metabolic_Models), a genome-scale metabolic model of Homo sapiens. It holds 21 reactions and 14 genes.

- (13Z)-docosenoyl-CoA + FAD → FADH2 + trans,cis-2,13-docosadienoyl-CoA in the mitochondria. MAR03218 (EC 1.3.8.7, 1.3.8.8, 1.3.8.9, 1.3.99.-), encoded by ACADVL or ACADL or ACADM or ACAD9.
- H2O + trans,cis-2,13-docosadienoyl-CoA → 3(S)-hydroxy-13-cis-docosenoyl-CoA in the mitochondria. MAR03219 (EC 4.2.1.17), encoded by HADHA and EHHADH and ECHS1.
- 3(S)-hydroxy-13-cis-docosenoyl-CoA + NAD+ → 3-oxo-13cis-docosenoyl-CoA + H+ + NADH in the mitochondria. MAR03220 (EC 1.1.1.35, 1.1.1.211), encoded by HSD17B10 and HADHA and HADH.
- 3-oxo-13cis-docosenoyl-CoA + CoA → (11Z)-eicosenoyl-CoA + acetyl-CoA in the mitochondria. MAR03221 (EC 2.3.1.16, 1.1.1.211), encoded by HADHA and HADHB and ACAA2.
- (11Z)-eicosenoyl-CoA + FAD → FADH2 + trans,cis-2,11-eicosadienoyl-CoA in the mitochondria. MAR03222 (EC 1.3.8.7, 1.3.8.8, 1.3.8.9, 1.3.99.-), encoded by ACADVL or ACADL or ACADM or ACAD9.
- H2O + trans,cis-2,11-eicosadienoyl-CoA → 3(S)-hydroxy-11-cis-eicosenoyl-CoA in the mitochondria. MAR03223 (EC 4.2.1.17), encoded by HADHA and EHHADH and ECHS1.
- 3(S)-hydroxy-11-cis-eicosenoyl-CoA + NAD+ → 3-oxo-11-cis-eicosenoyl-CoA + H+ + NADH in the mitochondria. MAR03224 (EC 1.1.1.35, 1.1.1.211), encoded by HSD17B10 and HADHA and HADH.
- 3-oxo-11-cis-eicosenoyl-CoA + CoA → acetyl-CoA + oleoyl-CoA in the mitochondria. MAR03225 (EC 2.3.1.16, 1.1.1.211), encoded by HADHA and HADHB and ACAA2.
- FAD + oleoyl-CoA → FADH2 + trans,cis-octadeca-2,9-dienoyl-CoA in the mitochondria. MAR03226 (EC 1.3.8.7, 1.3.8.8, 1.3.8.9, 1.3.99.-), encoded by ACADVL or ACADL or ACADM or ACAD9.
- H2O + trans,cis-octadeca-2,9-dienoyl-CoA → (S)-3-hydroxyoleyleoyl-CoA in the mitochondria. MAR03227 (EC 4.2.1.17), encoded by HADHA and EHHADH and ECHS1.
- (S)-3-hydroxyoleyleoyl-CoA + NAD+ → 3-oxooleoyl-CoA + H+ + NADH in the mitochondria. MAR03228 (EC 1.1.1.35, 1.1.1.211), encoded by HSD17B10 and HADHA and HADH.
- 3-oxooleoyl-CoA + CoA → 7-hexadecenoyl-CoA + acetyl-CoA in the mitochondria. MAR03229 (EC 2.3.1.16, 1.1.1.211), encoded by HADHA and HADHB and ACAA2.
- 7-hexadecenoyl-CoA + FAD → FADH2 + trans,cis-hexadeca-2,7-dienoyl-CoA in the mitochondria. MAR03230 (EC 1.3.8.7, 1.3.8.8, 1.3.8.9, 1.3.99.-), encoded by ACADVL or ACADL or ACADM or ACAD9. PMID 1047780, 8973539, 11135616.
- H2O + trans,cis-hexadeca-2,7-dienoyl-CoA → (S)-3-hydroxy-7-hexadecenoyl-CoA in the mitochondria. MAR03231 (EC 4.2.1.17), encoded by HADHA and EHHADH and ECHS1. PMID 9920399, 10407780, 9568246, 7923814.
- (S)-3-hydroxy-7-hexadecenoyl-CoA + NAD+ → 3-oxo-7-hexadecenoyl-CoA + H+ + NADH in the mitochondria. MAR03232 (EC 1.1.1.35, 1.1.1.211), encoded by HSD17B10 and HADHA and HADH. PMID 7923814, 8319713, 11427448, 9920399.
- 3-oxo-7-hexadecenoyl-CoA + CoA → 5-tetradecenoyl-CoA + acetyl-CoA in the mitochondria. MAR03233 (EC 2.3.1.16, 1.1.1.211), encoded by HADHA and HADHB and ACAA2. PMID 7923814, 9920399, 9568246.
- 5-tetradecenoyl-CoA + FAD → FADH2 + trans,cis-myristo-2,5-dienoyl-CoA in the mitochondria. MAR03234 (EC 1.3.8.7, 1.3.8.8, 1.3.8.9, 1.3.99.-), encoded by ACADVL or ACADL or ACADM or ACAD9. PMID 1047780, 8973539, 11135616.
- H2O + trans,cis-myristo-2,5-dienoyl-CoA → cis-(3S)-hydroxytetradec-5-enoyl-CoA in the mitochondria. MAR03235 (EC 4.2.1.17), encoded by HADHA and EHHADH and ECHS1. PMID 9568246, 7923814, 9920399, 10407780.
- cis-(3S)-hydroxytetradec-5-enoyl-CoA + NAD+ → 3-oxomyrist-5-enoyl-CoA + H+ + NADH in the mitochondria. MAR03236 (EC 1.1.1.35, 1.1.1.211), encoded by HSD17B10 and HADHA and HADH. PMID 8319713, 11427448, 9920399, 7923814.
- 3-oxomyrist-5-enoyl-CoA + CoA → (3Z)-dodecenoyl-CoA + acetyl-CoA in the mitochondria. MAR03237 (EC 2.3.1.16, 1.1.1.211), encoded by HADHA and HADHB and ACAA2. PMID 9920399, 9568246, 7923814.
- (2E)-dodecenoyl-CoA ⇌ (3Z)-dodecenoyl-CoA in the mitochondria. MAR03239 (EC 5.3.3.8, 5.3.3.-), encoded by ECH1 or ECI1 or ECI2. PMID 8486162.